Exchange and demand reactions in Shouchella clausii
Subsystem of 79880.20 (emmamglass/ProbioticsAndWomensHealth), a genome-scale metabolic model of Shouchella clausii. It holds 47 reactions.

Boundary reactions, extracellular, both ways: Fe2+; 5-Hydroxy-2-oxo-4-ureido-2,5-dihydro-1H-imidazole-5-carboxylate; Ca2+; Mn2+; Nicotinamide; Trithionate; Mg; Thiamin; Pyridoxol; BIOT; Cl-; L-Tyrosine; L-Valine; Nitrate; L-Phenylalanine; Nitrite; Folate; L-Methionine; PAN; K+; Deoxyuridine; Na+; Deoxyadenosine; Riboflavin; L-Tryptophan; Phosphate; Co2+; L-Leucine; H+; Ubiquinol-8; H2O; L-Alanine; L-Arginine; L-Asparagine; L-Aspartate; L-Cysteine; L-Glutamine; L-Glutamate; Glycine; L-Histidine; L-Isoleucine; L-Lysine; L-Proline; L-Serine; L-Threonine; D-Glucose.
Boundary reactions, cytosol, leaves the system: Biomass.